Cardiolipin Biosynthesis CL(i-12:0/i-24:0/a-13:0/a-13:0)[rac] (SMP0494781)

Organism: Homo sapiens
Category: Metabolite Pathway / Metabolic

Reactions among these elements:
1. Dihydroxyacetone phosphate + NADH => Glycerol 3-phosphate + NAD; enzyme: Glycerol-3-phosphate dehydrogenase [NAD(+)], cytoplasmic (GPD1)
2. Isododecanoyl-CoA + Glycerol 3-phosphate => Coenzyme A + LysoPA(i-12:0/0:0); enzyme: Glycerol-3-phosphate acyltransferase (GPAM)
3. LysoPA(i-12:0/0:0) + Isotetracosanoyl-CoA => PA(i-12:0/i-24:0) + Coenzyme A; enzyme: 1-Acyl-sn-glycerol-3-phosphate acyltransferase epsilon (AGPAT5)
4. Cytidine triphosphate + PA(i-12:0/i-24:0) => Pyrophosphate + CDP-DG(i-12:0/i-24:0); enzyme: Phosphatidate cytidylyltransferase 2 (CDS2)
5. CDP-DG(i-12:0/i-24:0) + Glycerol 3-phosphate => PGP(i-12:0/i-24:0) + Cytidine monophosphate; enzyme: CDP-diacylglycerol--glycerol-3-phosphate 3-phosphatidyltransferase, mitochondrial (PGS1)

Proteins:
Glycerol-3-phosphate dehydrogenase [NAD(+)], cytoplasmic (GPD1, P21695); 1-Acyl-sn-glycerol-3-phosphate acyltransferase epsilon (AGPAT5, Q9NUQ2); Phosphatidate cytidylyltransferase 2 (CDS2, O95674); CDP-diacylglycerol--glycerol-3-phosphate 3-phosphatidyltransferase, mitochondrial (PGS1, Q32NB8); Phosphatidylglycerophosphatase and protein-tyrosine phosphatase 1 (PTPMT1, Q8WUK0); Cardiolipin synthase (CRLS1, Q9UJA2)

Metabolites:
CDP-DG(a-13:0/a-13:0); CDP-DG(i-12:0/i-24:0); Cytidine monophosphate; Cytidine triphosphate; Dihydroxyacetone phosphate; Glycerol 3-phosphate; Isododecanoyl-CoA; Isotetracosanoyl-CoA; LysoPA(i-12:0/0:0); NAD; NADH; PA(i-12:0/i-24:0); PG(16:0/16:0); PGP(i-12:0/i-24:0)

Summary:
Cardiolipin (CL) is an important component of the inner mitochondrial membrane where it constitutes about 20% of the total lipid composition. It is essential for the optimal function of numerous enzymes that are involved in mitochondrial energy metabolism (Wikipedia). Cardiolipin biosynthesis occurs mainly in the mitochondria, but there also exists an alternative synthesis route for CDP-diacylglycerol that takes place in the endoplasmic reticulum. This second route may supplement this pathway. All membrane-localized enzymes are coloured dark green in the image. First, dihydroxyacetone phosphate (or glycerone phosphate) from glycolysis is used by the cytosolic enzyme glycerol-3-phosphate dehydrogenase [NAD(+)] to synthesize sn-glycerol 3-phosphate. Second, the mitochondrial outer membrane enzyme glycerol-3-phosphate acyltransferase esterifies an acyl-group to the sn-1 position of sn-glycerol 3-phosphate to form 1-acyl-sn-glycerol 3-phosphate (lysophosphatidic acid or LPA). Third, the enzyme 1-acyl-sn-glycerol-3-phosphate acyltransferase converts LPA into phosphatidic acid (PA or 1,2-diacyl-sn-glycerol 3-phosphate) by esterifying an acyl-group to the sn-2 position of the glycerol backbone. PA is then transferred to the inner mitochondrial membrane to continue cardiolipin synthesis. Fourth, magnesium-dependent phosphatidate cytidylyltransferase catalyzes the conversion of PA into CDP-diacylglycerol. Fifth, CDP-diacylglycerol--glycerol-3-phosphate 3-phosphatidyltransferase synthesizes phosphatidylglycerophosphate (PGP). Sixth, phosphatidylglycerophosphatase and protein-tyrosine phosphatase dephosphorylates PGP to form phosphatidylglycerol (PG). Last, cardiolipin synthase catalyzes the synthesis of cardiolipin by transferring a phosphatidyl group from a second CDP-diacylglycerol to PG. It requires a divalent metal cation cofactor.

References:
PMID 16678169, PMID 21173190, PMID 22409430, PMID 18238778, PMID 24549054, PMID 7772607, PMID 14702039, PMID 17974005